Serratia_liquefaciens_S38_bc38 (TheMEMOLab/SalmonMicrobialGenomeAtlas_SMGA): Others
Organism: Serratia liquefaciens
5 reactions and 5 genes.

1. 2,3-dihydroxybenzoate adenylate synthase, EC 2.7.7.58
   2,3-Dihydroxybenzoate + ATP + H+ → (2,3-Dihydroxybenzoyl)adenylate + Diphosphate  (cytosol)
   Genes: Serratia_liquefaciens_S38_bc38__testmultiplegenomes.RAST.CDS.4445

2. NG,NG-Dimethyl-L-arginine dimethylamidohydrolase
   NG,NG-Dimethyl-L-arginine + H2O ⇌ L-citrulline + Dimethylamine  (cytosol)
   Genes: Serratia_liquefaciens_S38_bc38__testmultiplegenomes.RAST.CDS.503

3. oxamate transcarbamoylase, EC 2.1.3.5
   Oxalureate + phosphate → Carbamoyl phosphate + Oxamate  (cytosol)
   Genes: Serratia_liquefaciens_S38_bc38__testmultiplegenomes.RAST.CDS.2160

4. NADPH protein-disulfide oxidoreductase
   NADP+ + Protein dithiol ⇌ H+ + NADPH + Protein disulfide  (cytosol)
   Genes: Serratia_liquefaciens_S38_bc38__testmultiplegenomes.RAST.CDS.2706

5. Peptide-methionine thioredoxin-disulfide S-oxidoreductase
   H2O + Peptide-L-methionine + Oxidized thioredoxin ⇌ Peptide-L-methionine (R)-S-oxide + Reduced thioredoxin  (cytosol)
   Genes: Serratia_liquefaciens_S38_bc38__testmultiplegenomes.RAST.CDS.136